blankName (saracardoso/Metabolic_Models): Folate metabolism
Organism: Homo sapiens
62 reactions and 18 genes.

- dihydrobiopterin + H+ + NADH ⇌ NAD+ + tetrahydrobiopterin in the cytosol. MAR03925 (EC 1.5.1.34), encoded by QDPR. PMID 7317032.
- folate + NADH ⇌ dihydrofolate + NAD+ in the cytosol. MAR04654 (EC 1.5.1.3), encoded by DHFR2 or DHFR. PMID 15153070, 1631094, 6882460.
- dihydrofolate + H+ + NADH ⇌ NAD+ + THF in the cytosol. MAR04332 (EC 1.5.1.3), encoded by DHFR2 or DHFR. PMID 15153070, 1631094, 6882460.
- formaldehyde + THF → 5,10-methylene-THF + H2O in the cytosol. MAR03972, no gene assigned. Closed in the default model.
- 5,10-methenyl-THF + NADPH ⇌ 5,10-methylene-THF + NADP+ in the cytosol. MAR04442 (EC 1.5.1.5), encoded by MTHFD1. PMID 12937168, 14597174, 15033905, 16171773, 23838, 3053686, 8218174.
- 5,10-methylene-THF + 2 H+ + NADPH → 5-methyl-THF + NADP+ in the cytosol. MAR04446 (EC 1.5.1.20), encoded by MTHFR. PMID 7920641.
- 5,10-methylene-THF + 2 H+ + NADH → 5-methyl-THF + NAD+ in the cytosol. MAR04448 (EC 1.5.1.20), encoded by MTHFR. PMID 1119805, 2383427.
- 5,10-methenyl-THF + NADH ⇌ 5,10-methylene-THF + NAD+ in the cytosol. MAR08144 (EC 1.5.1.5), encoded by MTHFD1.
- dihydrofolate + H+ + NADPH ⇌ NADP+ + THF in the cytosol. MAR04333 (EC 1.5.1.3), encoded by DHFR2 or DHFR. PMID 15153070, 16171773, 1631094, 6882460, 962851.
- ATP + formate + THF → 10-formyl-THF + ADP + Pi in the cytosol. MAR04338 (EC 3.5.4.9, 6.3.4.3), encoded by MTHFD1. PMID 12024029, 16171773, 3053686.
- 10-formyl-THF + H2O + NADP+ → CO2 + H+ + NADPH + THF in the cytosol. MAR04336 (EC 1.5.1.6), encoded by ALDH1L2 or ALDH1L1. PMID 10204077, 12065246, 2733692, 3196754. Closed in the default model.
- 4 ATP + 4 glutamate + THF → 4 ADP + 4 H+ + pentaglutamyl-folate(THF) + 4 Pi in the cytosol. MAR08108 (EC 6.3.2.17), encoded by FPGS.
- ATP + glutamate + pentaglutamyl-folate(THF) → ADP + H+ + hexaglutamyl-folate(THF) + Pi in the cytosol. MAR08109 (EC 6.3.2.17), encoded by FPGS.
- ATP + glutamate + hexaglutamyl-folate(THF) → ADP + H+ + heptaglutamyl-folate(THF) + Pi in the cytosol. MAR08110 (EC 6.3.2.17), encoded by FPGS.
- 10-formyl-THF + H+ ⇌ 5,10-methenyl-THF + H2O in the cytosol. MAR04503 (EC 3.5.4.9), encoded by MTHFD1. PMID 12937168, 16171773, 3053686.
- 5,10-methenyl-THF + NH3 → 5-formiminotetrahydrofolate + H+ in the cytosol. MAR03929 (EC 4.3.1.4), encoded by FTCD. PMID 10673422, 10773664, 14697341, 15272307, 7050870. Closed in the default model.
- 10-formyl-THF + 4 ATP + 4 glutamate → 10-formyl-THF-glu(5) + 4 ADP + 4 H+ + 4 Pi in the cytosol. MAR07908 (EC 6.3.2.17), encoded by FPGS.
- 10-formyl-THF-glu(5) + ATP + glutamate → 10-formyl-THF-glu(6) + ADP + H+ + Pi in the cytosol. MAR07910 (EC 6.3.2.17), encoded by FPGS.
- 10-formyl-THF-glu(6) + ATP + glutamate → 10-formyl-THF-glu(7) + ADP + H+ + Pi in the cytosol. MAR07912 (EC 6.3.2.17), encoded by FPGS.
- folate + NADPH ⇌ dihydrofolate + NADP+ in the cytosol. MAR04655 (EC 1.5.1.3), encoded by DHFR2 or DHFR. PMID 15153070, 16171773, 1631094, 4396284, 6882460, 962851.
- 4 ATP + dihydrofolate + 4 glutamate → 4 ADP + 4 H+ + pentaglutamyl-folate(DHF) + 4 Pi in the cytosol. MAR08105 (EC 6.3.2.17), encoded by FPGS.
- ATP + glutamate + pentaglutamyl-folate(DHF) → ADP + H+ + hexaglutamyl-folate(DHF) + Pi in the cytosol. MAR08106 (EC 6.3.2.17), encoded by FPGS.
- ATP + glutamate + hexaglutamyl-folate(DHF) → ADP + H+ + heptaglutamyl-folate(DHF) + Pi in the cytosol. MAR08107 (EC 6.3.2.17), encoded by FPGS.
- folate + NADPH → dihydrofolate + NADP+ in the mitochondria. MAR04656 (EC 1.5.1.3), encoded by DHFR2 or DHFR. PMID 15153070, 16171773, 1631094, 4396284, 6882460, 962851.
- dihydrofolate + H+ + NADPH ⇌ NADP+ + THF in the mitochondria. MAR04335 (EC 1.5.1.3), encoded by DHFR2 or DHFR. PMID 15153070, 16171773, 1631094, 6882460, 962851.
- glycine + NAD+ + THF → 5,10-methylene-THF + CO2 + H+ + NADH + NH3 in the mitochondria. MAR03923 (EC 1.8.1.4, 2.1.2.10), encoded by DLD and GCSH and AMT and GLDC. PMID 7916605.
- 5,10-methenyl-THF + NADH ⇌ 5,10-methylene-THF + NAD+ in the mitochondria. MAR04440 (EC 1.5.1.15), encoded by MTHFD2 or MTHFD2L. PMID 12024029, 1392622, 16171773, 3258307, 8218174.
- 5,10-methenyl-THF + NADPH ⇌ 5,10-methylene-THF + NADP+ in the mitochondria. MAR04444 (EC 1.5.1.5), encoded by MTHFD2 or MTHFD1 or MTHFD1L. PMID 12937168, 14597174, 15033905, 16171773, 23838, 3053686, 8218174.
- ATP + formate + THF → 10-formyl-THF + ADP + Pi in the mitochondria. MAR04340 (EC 3.5.4.9, 6.3.4.3), encoded by MTHFD2 or MTHFD1L or MTHFD2L. PMID 12024029, 16171773, 3053686.
- 10-formyl-THF + H+ ⇌ 5,10-methenyl-THF + H2O in the mitochondria. MAR04505 (EC 3.5.4.9), encoded by MTHFD2 or MTHFD1L or MTHFD2L. PMID 12937168, 16171773, 3053686.
- 5,10-methenyl-THF + H2O → 5-formyl-THF + H+ in the mitochondria. MAR04665 (EC 2.1.2.10), encoded by DLD and GCSH and AMT and GLDC. PMID 7916605.
- 5-formyl-THF + ATP → 5,10-methenyl-THF + ADP + Pi in the mitochondria. MAR04666 (EC 6.3.3.2), encoded by MTHFS. PMID 12207015, 12764149, 8522195.
- 10-formyl-THF + 4 ATP + 4 glutamate → 10-formyl-THF-glu(5) + 4 ADP + 4 H+ + 4 Pi in the mitochondria. MAR07909 (EC 6.3.2.17), encoded by FPGS.
- 10-formyl-THF-glu(5) + ATP + glutamate → 10-formyl-THF-glu(6) + ADP + H+ + Pi in the mitochondria. MAR07911 (EC 6.3.2.17), encoded by FPGS.
- 10-formyl-THF-glu(6) + ATP + glutamate → 10-formyl-THF-glu(7) + ADP + H+ + Pi in the mitochondria. MAR07913 (EC 6.3.2.17), encoded by FPGS.
- 4 ATP + 4 glutamate + THF → 4 ADP + 4 H+ + pentaglutamyl-folate(THF) + 4 Pi in the mitochondria. MAR08115 (EC 6.3.2.17), encoded by FPGS.
- ATP + glutamate + pentaglutamyl-folate(THF) → ADP + H+ + hexaglutamyl-folate(THF) + Pi in the mitochondria. MAR08116 (EC 6.3.2.17), encoded by FPGS.
- ATP + glutamate + hexaglutamyl-folate(THF) → ADP + H+ + heptaglutamyl-folate(THF) + Pi in the mitochondria. MAR08117 (EC 6.3.2.17), encoded by FPGS.
- 4 ATP + dihydrofolate + 4 glutamate → 4 ADP + 4 H+ + pentaglutamyl-folate(DHF) + 4 Pi in the mitochondria. MAR08112 (EC 6.3.2.17), encoded by FPGS.
- ATP + glutamate + pentaglutamyl-folate(DHF) → ADP + H+ + hexaglutamyl-folate(DHF) + Pi in the mitochondria. MAR08113 (EC 6.3.2.17), encoded by FPGS.
- ATP + glutamate + hexaglutamyl-folate(DHF) → ADP + H+ + heptaglutamyl-folate(DHF) + Pi in the mitochondria. MAR08114 (EC 6.3.2.17), encoded by FPGS.
- 5-formyl-THF + glutamate → H+ + THF + N-formyl-L-glutamate in the cytosol. MAR09726 (EC 2.1.2.5), encoded by FTCD. Closed in the default model.
- 10-formyl-THF-glu(7) + H2O → 10-formyl-THF-glu(6) + glutamate in the extracellular. MAR07922 (EC 3.4.19.9), encoded by GGH.
- 10-formyl-THF-glu(6) + H2O → 10-formyl-THF-glu(5) + glutamate in the extracellular. MAR07921 (EC 3.4.19.9), encoded by GGH.
- 10-formyl-THF-glu(5) + 4 H2O → 10-formyl-THF + 4 glutamate in the extracellular. MAR07920 (EC 3.4.19.9), encoded by GGH.
- 10-formyl-THF-glu(7) + H2O → 10-formyl-THF-glu(6) + glutamate in the lysosome. MAR07925 (EC 3.4.19.9), encoded by GGH.
- 10-formyl-THF-glu(6) + H2O → 10-formyl-THF-glu(5) + glutamate in the lysosome. MAR07919 (EC 3.4.19.9), encoded by GGH.
- 10-formyl-THF-glu(5) + 4 H2O → 10-formyl-THF + 4 glutamate in the lysosome. MAR07916 (EC 3.4.19.9), encoded by GGH.
- H2O + heptaglutamyl-folate(DHF) → glutamate + hexaglutamyl-folate(DHF) in the extracellular. MAR08139 (EC 3.4.19.9), encoded by GGH.
- H2O + hexaglutamyl-folate(DHF) → glutamate + pentaglutamyl-folate(DHF) in the extracellular. MAR08135 (EC 3.4.19.9), encoded by GGH.
- 4 H2O + pentaglutamyl-folate(DHF) → dihydrofolate + 4 glutamate in the extracellular. MAR08129 (EC 3.4.19.9), encoded by GGH.
- H2O + heptaglutamyl-folate(DHF) → glutamate + hexaglutamyl-folate(DHF) in the lysosome. MAR08140 (EC 3.4.19.9), encoded by GGH.
- H2O + hexaglutamyl-folate(DHF) → glutamate + pentaglutamyl-folate(DHF) in the lysosome. MAR08136 (EC 3.4.19.9), encoded by GGH.
- 4 H2O + pentaglutamyl-folate(DHF) → dihydrofolate + 4 glutamate in the lysosome. MAR08130 (EC 3.4.19.9), encoded by GGH.
- H2O + heptaglutamyl-folate(THF) → glutamate + hexaglutamyl-folate(THF) in the extracellular. MAR08141 (EC 3.4.19.9), encoded by GGH.
- H2O + hexaglutamyl-folate(THF) → glutamate + pentaglutamyl-folate(THF) in the extracellular. MAR08137 (EC 3.4.19.9), encoded by GGH.
- 4 H2O + pentaglutamyl-folate(THF) → 4 glutamate + THF in the extracellular. MAR08132 (EC 3.4.19.9), encoded by GGH.
- H2O + heptaglutamyl-folate(THF) → glutamate + hexaglutamyl-folate(THF) in the lysosome. MAR08142 (EC 3.4.19.9), encoded by GGH.
- H2O + hexaglutamyl-folate(THF) → glutamate + pentaglutamyl-folate(THF) in the lysosome. MAR08138 (EC 3.4.19.9), encoded by GGH.
- 4 H2O + pentaglutamyl-folate(THF) → 4 glutamate + THF in the lysosome. MAR08133 (EC 3.4.19.9), encoded by GGH.
- 5-formyl-THF + ATP → 5,10-methenyl-THF + ADP + Pi in the cytosol. MAR08143 (EC 6.3.3.2), encoded by MTHFS.
- formate + NAD+ → CO2 + NADH in the cytosol. MAR08758 (EC 1.5.1.6), encoded by ALDH1L2 or ALDH1L1. Closed in the default model.

Genes: DLD, GCSH, AMT, GLDC, QDPR, FTCD, DHFR2, DHFR, ALDH1L2, ALDH1L1, MTHFD1, MTHFD2, MTHFD1L, MTHFD2L, MTHFR, MTHFS, FPGS, GGH